Exchange in an organism or community that the file does not name
Subsystem of no_parentheses (marichards/methanococcus), a genome-scale metabolic model of an organism or community that the file does not name. It holds 57 reactions.

reaction | equation | compartment | EC | gene rule | PMID
GramNegativeBiomass auto biomass | L-Arginine [cytoplasm] + CoA [cytoplasm] + L-Methionine [cytoplasm] + H2O [cytoplasm] + L-Alanine [cytoplasm] + L-Threonine [cytoplasm] + NADP [cytoplasm] + Mg [cytoplasm] + NAD [cytoplasm] + Riboflavin [cytoplasm] + ATP [cytoplasm] + L-Aspartate [cytoplasm] + Glycine [cytoplasm] + L-Lysine [cytoplasm] + L-Serine [cytoplasm] + Siroheme [cytoplasm] + Fe2 [cytoplasm] + CTP [cytoplasm] + GTP [cytoplasm] + Putrescine [cytoplasm] + Spermidine [cytoplasm] + L-Glutamate [cytoplasm] + L-Glutamine [cytoplasm] + dATP [cytoplasm] + L-Cysteine [cytoplasm] + TTP [cytoplasm] + L-Leucine [cytoplasm] + K [cytoplasm] + S-Adenosyl-L-methionine [cytoplasm] + Protein_biosynthesis [cytoplasm] + UTP [cytoplasm] + L-Tyrosine [cytoplasm] + DNA_replication [cytoplasm] + Co2 [cytoplasm] + L-Asparagine [cytoplasm] + H4MPT [cytoplasm] + CoM [cytoplasm] + FAD [cytoplasm] + L-Tryptophan [cytoplasm] + dCTP [cytoplasm] + Pyridoxal_phosphate [cytoplasm] + L-Proline [cytoplasm] + TPP [cytoplasm] + HTP [cytoplasm] + Methanofuran [cytoplasm] + RNA_transcription [cytoplasm] + Coenzyme_F420 [cytoplasm] + L-Isoleucine [cytoplasm] + L-Phenylalanine [cytoplasm] + dGTP [cytoplasm] + L-Histidine [cytoplasm] + Cl- [cytoplasm] + L-Valine [cytoplasm] + fe3 [cytoplasm] + GSH [cytoplasm] + Ca2 [cytoplasm] + Calomide [cytoplasm] + ACP [cytoplasm] + Factor_430 [cytoplasm] + Coenzyme_F420-3 [cytoplasm] + Molybdenum [cytoplasm] + Archaellin [extracellular] + Selenoprotein [cytoplasm] + Saturated_CDP-archaeol [cytoplasm] + Saturated_Archaetidylserine [cytoplasm] => H [cytoplasm] + Phosphate [cytoplasm] + ADP [cytoplasm] + PPi [cytoplasm] + Dimethylbenzimidazole [cytoplasm] + apo-ACP [cytoplasm] + Biomass [cytoplasm] + Cobinamide [cytoplasm] | several | - | - | -
Boundary reactions, extracellular, both ways: Mg; Phosphate; H; K; Nitrate; Na; L-Proline; Taurine; L-Glutamine; BET; HYXN; Fe2; Cl-; Formate; Cytosine; Uracil; Co2; Thiamin; Urea; fe3; H2O; CO2; Zn2; ddca; Nicotinamide_ribonucleotide; Cu2; Spermine; Mn2; Ca2; Dephospho-CoA; octadecenoate; Cobinamide; Octadecanoate (n-C18:0); Oxidized_glutathione; Myristic_acid; NH3; Methane; H2; Acetate; H2S; Ni2; CO; Molybdenum; Flagellin; PACT; 4-Hydroxyphenylacetate; Indoleacetate; Selenate.
Boundary reactions, cytoplasm, both ways: glycogenn-1; Biomass; NDP-2-acetamino-2,4-dideoxy-5-O-methyl-hexos-5-ulo-1,5-pyranose; Membrane_lipid; tRNA(SeCys).
Boundary reactions, extracellular, leaves the system: L-Alanine; D-Alanine; N2.